ecModel_batch (SysBioChalmers/workshops): Tryptophan metabolism
Organism: Saccharomyces cerevisiae S288C
45 reactions and 22 genes.

1. aldehyde dehydrogenase (acetylaldehyde, NAD) (No1)
   acetaldehyde [mitochondrion] + H2O [mitochondrion] + NAD [mitochondrion] + 7.7375e-06 prot_P46367 [cytoplasm] → acetate [mitochondrion] + 2 H+ [mitochondrion] + NADH [mitochondrion]
   Genes: ALD4

2. aldehyde dehydrogenase (acetylaldehyde, NADP) (arm)
   acetaldehyde + H2O + NADP(+) → pmet_r_0175  (mitochondrion)
   Genes: ALD5 or ALD4

3. aldehyde dehydrogenase (acetylaldehyde, NADP) (No1)
   pmet_r_0175 [mitochondrion] + 7.7375e-06 prot_P40047 [cytoplasm] → acetate [mitochondrion] + 2 H+ [mitochondrion] + NADPH [mitochondrion]
   Genes: ALD5

4. aldehyde dehydrogenase (acetylaldehyde, NADP) (No2)
   7.7375e-06 prot_P46367 [cytoplasm] + pmet_r_0175 [mitochondrion] → acetate [mitochondrion] + 2 H+ [mitochondrion] + NADPH [mitochondrion]
   Genes: ALD4

5. aldehyde dehydrogenase (indole-3-acetaldehyde, NAD) (No1)
   H2O [mitochondrion] + indol-3-ylacetaldehyde [mitochondrion] + NAD [mitochondrion] + 3.9085e-06 prot_P46367 [cytoplasm] → 2 H+ [mitochondrion] + indole-3-acetate [mitochondrion] + NADH [mitochondrion]
   Genes: ALD4

6. aldehyde dehydrogenase (indole-3-acetaldehyde, NADP) (arm)
   H2O + indol-3-ylacetaldehyde + NADP(+) → pmet_r_0178  (mitochondrion)
   Genes: ALD5 or ALD4

7. aldehyde dehydrogenase (indole-3-acetaldehyde, NADP) (No1)
   3.9085e-06 prot_P40047 [cytoplasm] + pmet_r_0178 [mitochondrion] → 2 H+ [mitochondrion] + indole-3-acetate [mitochondrion] + NADPH [mitochondrion]
   Genes: ALD5

8. aldehyde dehydrogenase (indole-3-acetaldehyde, NADP) (No2)
   3.9085e-06 prot_P46367 [cytoplasm] + pmet_r_0178 [mitochondrion] → 2 H+ [mitochondrion] + indole-3-acetate [mitochondrion] + NADPH [mitochondrion]
   Genes: ALD4

9. Aminobutyraldehyde dehydrogenase (No1)
   4-aminobutanal [mitochondrion] + H2O [mitochondrion] + NAD [mitochondrion] + 3.9085e-06 prot_P46367 [cytoplasm] → gamma-aminobutyrate [mitochondrion] + 2 H+ [mitochondrion] + NADH [mitochondrion]
   Genes: ALD4

10. catalase (No1)
   2 hydrogen peroxide + 3.268e-10 prot_P06115 → 2 H2O + oxygen  (cytoplasm)
   Genes: CTT1

11. catalase (No1)
   2 hydrogen peroxide [peroxisome] + 3.268e-10 prot_P15202 [cytoplasm] → 2 H2O [peroxisome] + oxygen [peroxisome]
   Genes: CTA1

12. L-tryptophan:oxygen 2,3-oxidoreductase (decyclizing) (No1)
   L-tryptophan + oxygen + 2.3148e-05 prot_P47125 → N-formyl-L-kynurenine  (cytoplasm)
   Genes: BNA2

13. N-formyl-L-kynurenine amidohydrolase (No1)
   H2O + N-formyl-L-kynurenine + 1.7253e-06 prot_Q04066 → formate + H+ + L-kynurenine  (cytoplasm)
   Genes: BNA7

14. kynureninase (No1)
   H2O + L-kynurenine + 0.0012077 prot_Q05979 → anthranilate + H+ + L-alanine  (cytoplasm)
   Genes: BNA5

15. kynurenine aminotransferase (reversible) (No1)
   L-alanine + kynurenic acid + 1.8038e-07 prot_P47039 → L-kynurenine + pyruvate  (cytoplasm)
   Genes: BNA3

16. kynurenine 3-monooxygenase (No1)
   H+ + L-kynurenine + NADPH + oxygen + 0.00013684 prot_P38169 → 3-hydroxy-L-kynurenine + H2O + NADP(+)  (cytoplasm)
   Genes: BNA4

17. 3-hydroxy-L-kynurenine hydrolase (No1)
   3-hydroxy-L-kynurenine + H2O + 7.9365e-05 prot_Q05979 → 3-hydroxyanthranilate + L-alanine  (cytoplasm)
   Genes: BNA5

18. 3-hydroxyanthranilate 3,4-dioxygenase (No1)
   3-hydroxyanthranilate + oxygen + 1.1111e-05 prot_P47096 → 2-amino-3-carboxymuconate-6-semialdehyde + H+  (cytoplasm)
   Genes: BNA1

19. aldehyde dehydrogenase (acetaldehyde, NADP) (No1)
   acetaldehyde + H2O + NADP(+) + 1.2626e-05 prot_P54115 → acetate + 2 H+ + NADPH  (cytoplasm)
   Genes: ALD6

20. aldehyde dehydrogenase (indole-3-acetaldehyde, NADP) (No1)
   H2O + indol-3-ylacetaldehyde + NADP(+) + 1.2626e-05 prot_P54115 → 2 H+ + indole-3-acetate + NADPH  (cytoplasm)
   Genes: ALD6

21. kynurenine aminotransferase (No1)
   L-kynurenine + pyruvate + 1.382e-06 prot_P47039 → L-alanine + kynurenic acid  (cytoplasm)
   Genes: BNA3

22. N-formyltyrosine oxidase (No1)
   H+ + 2 N-formyl-L-tyrosine + NADPH + 0.00010808 prot_P21595 + 0.00010808 prot_P21623 → N,N'-diformyldityrosine + NADP(+)  (cytoplasm)
   Genes: DIT2 and DIT1

23. phytoceramidase (No1)
   cerotic acid [endoplasmic reticulum] + phytosphingosine [endoplasmic reticulum] + 2.1701e-06 prot_P21595 [cytoplasm] → ceramide-2 (C26) [endoplasmic reticulum]
   Genes: DIT2

24. 2-aminoadipate transaminase (arm)
   2-oxoadipic acid + L-glutamate → pmet_r_0018  (cytoplasm)
   Genes: YER152C or ARO8 or BNA3

25. 2-aminoadipate transaminase (No1)
   pmet_r_0018 + 1.8038e-07 prot_P10356 → 2-oxoglutarate + L-2-aminoadipate  (cytoplasm)
   Genes: YER152C

26. phenylalanine transaminase (No1)
   2-oxoglutarate + L-phenylalanine + 2.3148e-07 prot_P53090 → keto-phenylpyruvate + L-glutamate  (cytoplasm)
   Genes: ARO8

27. phenylalanine transaminase (reversible) (No1)
   keto-phenylpyruvate + L-glutamate + 2.3148e-07 prot_P53090 → 2-oxoglutarate + L-phenylalanine  (cytoplasm)
   Genes: ARO8

28. tryptophan transaminase (No1)
   2-oxoglutarate + L-tryptophan + 7.9365e-07 prot_P53090 → indole-3-pyruvate + L-glutamate  (cytoplasm)
   Genes: ARO8

29. tyrosine transaminase (No1)
   3-(4-hydroxyphenyl)pyruvate + L-glutamate + 2.3148e-07 prot_P53090 → 2-oxoglutarate + L-tyrosine  (cytoplasm)
   Genes: ARO8

30. 2-aminoadipate transaminase (reversible) (arm)
   2-oxoglutarate + L-2-aminoadipate → pmet_r_0018_REV  (cytoplasm)
   Genes: YER152C or ARO8 or BNA3

31. 2-aminoadipate transaminase (reversible) (No1)
   9.992e-07 prot_P10356 + pmet_r_0018_REV → 2-oxoadipic acid + L-glutamate  (cytoplasm)
   Genes: YER152C

32. 2-aminoadipate transaminase (reversible) (No2)
   9.992e-07 prot_P53090 + pmet_r_0018_REV → 2-oxoadipic acid + L-glutamate  (cytoplasm)
   Genes: ARO8

33. 2-aminoadipate transaminase (reversible) (No3)
   3.6216e-05 prot_P47039 + pmet_r_0018_REV → 2-oxoadipic acid + L-glutamate  (cytoplasm)
   Genes: BNA3

34. tyrosine transaminase (reversible) (No1)
   2-oxoglutarate + L-tyrosine + 5.5556e-07 prot_P53090 → 3-(4-hydroxyphenyl)pyruvate + L-glutamate  (cytoplasm)
   Genes: ARO8

35. 2-aminoadipate transaminase (No2)
   pmet_r_0018 + 2.3148e-07 prot_P53090 → 2-oxoglutarate + L-2-aminoadipate  (cytoplasm)
   Genes: ARO8

36. 2-aminoadipate transaminase (No3)
   pmet_r_0018 + 1.8038e-07 prot_P47039 → 2-oxoglutarate + L-2-aminoadipate  (cytoplasm)
   Genes: BNA3

37. acetyl-CoA C-acetyltransferase (No1)
   2 acetyl-CoA + 3.0864e-07 prot_P41338 → acetoacetyl-CoA + coenzyme A  (cytoplasm)
   Genes: ERG10

38. acetyl-CoA C-acetyltransferase (reversible) (No1)
   acetoacetyl-CoA + coenzyme A + 5.5556e-11 prot_P41338 → 2 acetyl-CoA  (cytoplasm)
   Genes: ERG10

39. acetyl-CoA C-acetyltransferase (No1)
   2 acetyl-CoA [mitochondrion] + 3.0864e-07 prot_P41338 [cytoplasm] → acetoacetyl-CoA [mitochondrion] + coenzyme A [mitochondrion]
   Genes: ERG10

40. acetyl-CoA C-acetyltransferase (reversible) (No1)
   acetoacetyl-CoA [mitochondrion] + coenzyme A [mitochondrion] + 5.5556e-11 prot_P41338 [cytoplasm] → 2 acetyl-CoA [mitochondrion]
   Genes: ERG10

41. glycine-cleavage complex (lipoamide) (arm)
   dihydrolipoamide + NAD → pmet_r_0505  (mitochondrion)
   Genes: (GCV3 and GCV1 and LPD1 and GCV2) or (KGD2 and LPD1 and KGD1)

42. glycine-cleavage complex (lipoamide) (No1)
   3.0899e-07 prot_P09624 [cytoplasm] + 3.0899e-07 prot_P39726 [cytoplasm] + 3.0899e-07 prot_P48015 [cytoplasm] + 3.0899e-07 prot_P49095 [cytoplasm] + pmet_r_0505 [mitochondrion] → H+ [mitochondrion] + lipoamide [mitochondrion] + NADH [mitochondrion]
   Genes: GCV3 and GCV1 and LPD1 and GCV2

43. oxoglutarate dehydrogenase (lipoamide) (No1)
   2-oxoglutarate [mitochondrion] + H+ [mitochondrion] + lipoamide [mitochondrion] + 9.992e-06 prot_P09624 [cytoplasm] + 9.992e-06 prot_P19262 [cytoplasm] + 9.992e-06 prot_P20967 [cytoplasm] → carbon dioxide [mitochondrion] + S(8)-succinyldihydrolipoamide [mitochondrion]
   Genes: KGD2 and LPD1 and KGD1

44. oxoglutarate dehydrogenase (dihydrolipoamide S-succinyltransferase) (No1)
   coenzyme A [mitochondrion] + S(8)-succinyldihydrolipoamide [mitochondrion] + 9.992e-06 prot_P09624 [cytoplasm] + 9.992e-06 prot_P19262 [cytoplasm] + 9.992e-06 prot_P20967 [cytoplasm] → dihydrolipoamide [mitochondrion] + succinyl-CoA [mitochondrion]
   Genes: KGD2 and LPD1 and KGD1

45. glycine-cleavage complex (lipoamide) (No2)
   9.992e-06 prot_P09624 [cytoplasm] + pmet_r_0505 [mitochondrion] + 9.992e-06 prot_P19262 [cytoplasm] + 9.992e-06 prot_P20967 [cytoplasm] → H+ [mitochondrion] + lipoamide [mitochondrion] + NADH [mitochondrion]
   Genes: KGD2 and LPD1 and KGD1

Genes: YER152C, ARO8, BNA3, BNA5, BNA1, ERG10, ALD6, ALD4, ALD5, CTT1, CTA1, GCV3, GCV1, LPD1, GCV2, KGD2, KGD1, BNA4, BNA2, BNA7, DIT2, DIT1